Pathway: Arginine and proline metabolism - Bacillus sp. KICET-1
KEGG pathway baki00330
Organism: Bacillus sp. KICET-1
Derived from the reference map by orthology, which does not show that the pathway is active here.
Only part of this genome's gene assignments is listed here.
Class: Metabolism > Amino acid metabolism

Reactions:
  Agmatine => Putrescine. Agmatine + H2O <=> Putrescine + Urea (R01157, EC 3.5.3.11). Catalysed by agmatinase: speB (OVA33_06380).
  N(omega)-Hydroxyarginine => Nitric oxide. 2 N(omega)-Hydroxyarginine + Reduced flavodoxin + 2 Oxygen <=> 2 L-Citrulline + 2 Nitric oxide + Oxidized flavodoxin + 2 H2O (R11713, EC 1.14.14.47). Catalysed by nitric-oxide synthase, bacterial: nosA (OVA33_00520).
  L-Arginine => N(omega)-Hydroxyarginine. 2 L-Arginine + 2 Reduced flavodoxin + 2 Oxygen <=> 2 N(omega)-Hydroxyarginine + 2 Oxidized flavodoxin + 2 H2O (R11712, EC 1.14.14.47). Catalysed by nitric-oxide synthase, bacterial: nosA.
